One subsystem of Core_model_1_0_0_alpha (Subasree514/Flux_Simulations), a genome-scale metabolic model of an organism or community that the file does not name: 3 reactions.

1. CATAL-RXN:Catalase, EC 1.11.1.6
   2 HYDROGEN-PEROXIDE → 2 H2O + OXYGEN-MOLECULE  (peroxisome)

2. SUPEROX-DISMUT-RXN:Superoxide dismutase, EC 1.15.1.1
   2 SUPER-OXIDE + 2 H+ → HYDROGEN-PEROXIDE + OXYGEN-MOLECULE  (cytoplasm)

3. SUPEROX-DISMUT-RXN:Superoxide dismutase, EC 1.15.1.1
   2 H+ + 2 SUPER-OXIDE → OXYGEN-MOLECULE + HYDROGEN-PEROXIDE  (plastid)

Subsystem: reactive oxygen species degradation